One subsystem of EcuniculiEC1 (maureencarey/paradigm), a genome-scale metabolic model of an organism or community that the file does not name: 7 reactions and 1 gene.
The model file names no subsystems; reactions are grouped by the subsystem or pathway that their identifiers have in BiGG, VMH, KEGG or MetaCyc, so a group may be only a fragment of its pathway.

reaction | equation | compartment | EC | gene rule | PMID
Phosphatidylserine transport via ABC system (n-C14:0, periplasm) | ATP [cytosol] + H2O [cytosol] + Phosphatidylserine (ditetradecanoyl, n-C14:0) [cytosol] -> ADP [cytosol] + H+ [cytosol] + Phosphate [cytosol] + Phosphatidylserine (ditetradecanoyl, n-C14:0) [periplasm] | several | - | AEWD_030150-t26_1-p1 | -
Phosphatidylserine transport via ABC system (n-C18:0, periplasm) | ATP [cytosol] + H2O [cytosol] + Phosphatidylserine (dioctadecanoyl, n-C18:0) [cytosol] -> ADP [cytosol] + H+ [cytosol] + Phosphate [cytosol] + Phosphatidylserine (dioctadecanoyl, n-C18:0) [periplasm] | several | - | AEWD_030150-t26_1-p1 | -
Phosphatidylserine transport via ABC system (n-C14:1, periplasm) | ATP [cytosol] + H2O [cytosol] + Phosphatidylserine (ditetradec-7-enoyl, n-C14:1) [cytosol] -> ADP [cytosol] + H+ [cytosol] + Phosphate [cytosol] + Phosphatidylserine (ditetradec-7-enoyl, n-C14:1) [periplasm] | several | - | AEWD_030150-t26_1-p1 | -
Phosphatidylserine transport via ABC system (n-C16:1, periplasm) | ATP [cytosol] + H2O [cytosol] + Phosphatidylserine (dihexadec-9-enoyl, n-C16:1) [cytosol] -> ADP [cytosol] + H+ [cytosol] + Phosphate [cytosol] + Phosphatidylserine (dihexadec-9-enoyl, n-C16:1) [periplasm] | several | - | AEWD_030150-t26_1-p1 | -
Phosphatidylserine transport via ABC system (n-C12:0, periplasm) | ATP [cytosol] + H2O [cytosol] + Phosphatidylserine (didodecanoyl, n-C12:0) [cytosol] -> ADP [cytosol] + H+ [cytosol] + Phosphate [cytosol] + Phosphatidylserine (didodecanoyl, n-C12:0) [periplasm] | several | - | AEWD_030150-t26_1-p1 | -
Phosphatidylserine transport via ABC system (n-C16:0, periplasm) | ATP [cytosol] + H2O [cytosol] + Phosphatidylserine (dihexadecanoyl, n-C16:0) [cytosol] -> ADP [cytosol] + H+ [cytosol] + Phosphate [cytosol] + Phosphatidylserine (dihexadecanoyl, n-C16:0) [periplasm] | several | - | AEWD_030150-t26_1-p1 | -
Phosphatidylserine transport via ABC system (n-C18:1, periplasm) | ATP [cytosol] + H2O [cytosol] + Phosphatidylserine (dioctadec-11-enoyl, n-C18:1) [cytosol] -> ADP [cytosol] + H+ [cytosol] + Phosphate [cytosol] + Phosphatidylserine (dioctadec-11-enoyl, n-C18:1) [periplasm] | several | - | AEWD_030150-t26_1-p1 | -

Subsystem: Transport, Inner Membrane